Transport in Vibrio natriegens (part 2 of 3)
Subsystem of Vibrio Natriegens GEM (stelmo/VibrioNatriegens), a genome-scale metabolic model of Vibrio natriegens. It holds 438 reactions and 191 genes.
The model file names no subsystems; reactions are grouped by the subsystem or pathway that their identifiers have in BiGG, VMH, KEGG or MetaCyc, so a group may be only a fragment of its pathway.

86. Diffusion D-glucosamine (DF_58723)
   D-glucosamine [extracellular] <-> D-glucosamine [periplasm]

87. Permease D-glucosamine (PERM_58723)
   D-glucosamine [periplasm] <-> D-glucosamine [cytosol]

88. Diffusion 2'-deoxyguanosine (DF_17172)
   2'-deoxyguanosine [extracellular] <-> 2'-deoxyguanosine [periplasm]

89. Permease 2'-deoxyguanosine (PERM_17172)
   2'-deoxyguanosine [periplasm] <-> 2'-deoxyguanosine [cytosol]

90. Diffusion L-proline (DF_60039)
   L-proline [extracellular] <-> L-proline [periplasm]

91. Transport L-proline ABC (ABC_60039)
   H2O [cytosol] + ATP [cytosol] + L-proline [periplasm] -> H(+) [cytosol] + phosphate [cytosol] + ADP [cytosol] + L-proline [cytosol]
   Genes: (yhdZ [PN96_RS05575] and yhdW [PN96_RS05590] and yhdY [PN96_RS05580] and yhdX [PN96_RS05585]) or (yhdX [PN96_RS05015] and yhdW [PN96_RS05010] and yhdZ [PN96_RS05025] and yhdY [PN96_RS05020]) or (proX [PN96_RS05280] and proV [PN96_RS05290] and proW [PN96_RS05285]) or (proV [PN96_RS19370] and xxx [PN96_RS19360] and proW [PN96_RS19365])

92. Diffusion acetoacetate (DF_13705)
   acetoacetate [extracellular] <-> acetoacetate [periplasm]

93. Permease acetoacetate (PERM_13705)
   acetoacetate [periplasm] <-> acetoacetate [cytosol]

94. Diffusion L-leucine (DF_57427)
   L-leucine [extracellular] <-> L-leucine [periplasm]

95. Transport L-leucine ABC (ABC_57427)
   H2O [cytosol] + ATP [cytosol] + L-leucine [periplasm] -> H(+) [cytosol] + phosphate [cytosol] + ADP [cytosol] + L-leucine [cytosol]
   Genes: (yhdZ [PN96_RS05575] and yhdW [PN96_RS05590] and yhdY [PN96_RS05580] and yhdX [PN96_RS05585]) or (yhdX [PN96_RS05015] and yhdW [PN96_RS05010] and yhdZ [PN96_RS05025] and yhdY [PN96_RS05020]) or (livM [PN96_RS19175] and xxx [PN96_RS19180] and livF [PN96_RS19185] and livH [PN96_RS19170]) or (livM [PN96_RS19175] and livG [PN96_RS19160] and livH [PN96_RS17230] and livJ [PN96_RS17225] and livF [PN96_RS24345])

96. Diffusion UDP-alpha-D-glucuronate (DF_58052)
   UDP-alpha-D-glucuronate [extracellular] <-> UDP-alpha-D-glucuronate [periplasm]

97. Permease UDP-alpha-D-glucuronate (PERM_58052)
   UDP-alpha-D-glucuronate [periplasm] <-> UDP-alpha-D-glucuronate [cytosol]

98. Diffusion cob(II)yrinate a,c diamide (DF_58537)
   cob(II)yrinate a,c diamide [extracellular] <-> cob(II)yrinate a,c diamide [periplasm]

99. Permease cob(II)yrinate a,c diamide (PERM_58537)
   cob(II)yrinate a,c diamide [periplasm] <-> cob(II)yrinate a,c diamide [cytosol]

100. Diffusion beta-L-arabinopyranose (DF_40886)
   beta-L-arabinopyranose [extracellular] <-> beta-L-arabinopyranose [periplasm]

101. Transport beta-L-arabinopyranose ABC (ABC_40886)
   H2O [cytosol] + ATP [cytosol] + beta-L-arabinopyranose [periplasm] -> H(+) [cytosol] + beta-L-arabinopyranose [cytosol] + phosphate [cytosol] + ADP [cytosol]
   Genes: araH [PN96_RS16235] and araF [PN96_RS16245] and araG [PN96_RS16240]

102. Diffusion glycine (DF_57305)
   glycine [extracellular] <-> glycine [periplasm]

103. Transport glycine ABC (ABC_57305)
   H2O [cytosol] + ATP [cytosol] + glycine [periplasm] -> H(+) [cytosol] + phosphate [cytosol] + ADP [cytosol] + glycine [cytosol]
   Genes: (yhdZ [PN96_RS05575] and yhdW [PN96_RS05590] and yhdY [PN96_RS05580] and yhdX [PN96_RS05585]) or (yhdX [PN96_RS05015] and yhdW [PN96_RS05010] and yhdZ [PN96_RS05025] and yhdY [PN96_RS05020])

104. Diffusion citrate (DF_16947)
   citrate [extracellular] <-> citrate [periplasm]

105. Symport H(+)::citrate (SYM_15378_16947)
   H(+) [periplasm] + citrate [periplasm] <-> H(+) [cytosol] + citrate [cytosol]
   Genes: tctC [PN96_RS05410] or tctA [PN96_RS05400]

106. Diffusion formaldehyde (DF_16842)
   formaldehyde [extracellular] <-> formaldehyde [periplasm]

107. Permease formaldehyde (PERM_16842)
   formaldehyde [periplasm] <-> formaldehyde [cytosol]

108. Diffusion 4-aminobutanoate (DF_59888)
   4-aminobutanoate [extracellular] <-> 4-aminobutanoate [periplasm]

109. Permease 4-aminobutanoate (PERM_59888)
   4-aminobutanoate [periplasm] <-> 4-aminobutanoate [cytosol]

110. Diffusion 5-methylcytosine (DF_27551)
   5-methylcytosine [extracellular] <-> 5-methylcytosine [periplasm]

111. Permease 5-methylcytosine (PERM_27551)
   5-methylcytosine [periplasm] <-> 5-methylcytosine [cytosol]

112. Diffusion NH4(+) (DF_28938)
   NH4(+) [extracellular] <-> NH4(+) [periplasm]

113. Permease NH4(+) (PERM_28938)
   NH4(+) [periplasm] <-> NH4(+) [cytosol]
   Genes: amtB [PN96_RS05910] or amtB [PN96_RS01490]

114. Diffusion hypoxanthine (DF_17368)
   hypoxanthine [extracellular] <-> hypoxanthine [periplasm]

115. Permease hypoxanthine (PERM_17368)
   hypoxanthine [periplasm] <-> hypoxanthine [cytosol]

116. Diffusion nitrite (DF_16301)
   nitrite [extracellular] <-> nitrite [periplasm]

117. Symport H(+)::nitrite (SYM_15378_16301)
   H(+) [periplasm] + nitrite [periplasm] <-> H(+) [cytosol] + nitrite [cytosol]
   Genes: garP [PN96_RS19415]

118. Diffusion Fe(3+) (DF_29034)
   Fe(3+) [extracellular] <-> Fe(3+) [periplasm]

119. Transport Fe(3+) ABC (ABC_29034)
   H2O [cytosol] + Fe(3+) [periplasm] + ATP [cytosol] -> H(+) [cytosol] + Fe(3+) [cytosol] + phosphate [cytosol] + ADP [cytosol]
   Genes: (fbpA [PN96_RS01495] and fbpC [PN96_RS01505] and cysW [PN96_RS01500]) or (afuB [PN96_RS17330] and potA [PN96_RS17325] and xxx [PN96_RS17315])

120. Diffusion Fe(2+) (DF_29033)
   Fe(2+) [extracellular] <-> Fe(2+) [periplasm]

121. Transport Fe(2+) ABC (ABC_29033)
   H2O [cytosol] + Fe(2+) [periplasm] + ATP [cytosol] -> H(+) [cytosol] + Fe(2+) [cytosol] + phosphate [cytosol] + ADP [cytosol]
   Genes: hflX [PN96_RS14755] and feoB [PN96_RS09350]

122. Diffusion L-methionine (DF_57844)
   L-methionine [extracellular] <-> L-methionine [periplasm]

123. Transport L-methionine ABC (ABC_57844)
   H2O [cytosol] + ATP [cytosol] + L-methionine [periplasm] -> H(+) [cytosol] + phosphate [cytosol] + ADP [cytosol] + L-methionine [cytosol]
   Genes: (yhdZ [PN96_RS05575] and yhdW [PN96_RS05590] and yhdY [PN96_RS05580] and yhdX [PN96_RS05585]) or (yhdX [PN96_RS05015] and yhdW [PN96_RS05010] and yhdZ [PN96_RS05025] and yhdY [PN96_RS05020])

124. Symport H(+)::L-methionine (SYM_15378_57844)
   H(+) [periplasm] + L-methionine [periplasm] <-> H(+) [cytosol] + L-methionine [cytosol]
   Genes: puuP [PN96_RS21990] or puuP [PN96_RS22035] or gabP [PN96_RS16060] or yjeH [PN96_RS18150]

125. Diffusion D-gluconate (DF_18391)
   D-gluconate [extracellular] <-> D-gluconate [periplasm]

126. Symport H(+)::D-gluconate (SYM_15378_18391)
   H(+) [periplasm] + D-gluconate [periplasm] <-> H(+) [cytosol] + D-gluconate [cytosol]
   Genes: ygbN [PN96_RS13235] or gntP [PN96_RS01470] or dsdX [PN96_RS16855] or gntT [PN96_RS19070]

127. Diffusion L-asparagine (DF_58048)
   L-asparagine [extracellular] <-> L-asparagine [periplasm]

128. Symport H(+)::L-asparagine (SYM_15378_58048)
   H(+) [periplasm] + L-asparagine [periplasm] <-> H(+) [cytosol] + L-asparagine [cytosol]
   Genes: puuP [PN96_RS21990] or puuP [PN96_RS22035] or gabP [PN96_RS16060] or yjeH [PN96_RS18150]

129. Transport L-asparagine ABC (ABC_58048)
   H2O [cytosol] + ATP [cytosol] + L-asparagine [periplasm] -> H(+) [cytosol] + phosphate [cytosol] + ADP [cytosol] + L-asparagine [cytosol]
   Genes: (yhdZ [PN96_RS05575] and yhdW [PN96_RS05590] and yhdY [PN96_RS05580] and yhdX [PN96_RS05585]) or (yhdX [PN96_RS05015] and yhdW [PN96_RS05010] and yhdZ [PN96_RS05025] and yhdY [PN96_RS05020])

130. Diffusion thiocyanate (DF_18022)
   thiocyanate [extracellular] <-> thiocyanate [periplasm]

131. Permease thiocyanate (PERM_18022)
   thiocyanate [periplasm] <-> thiocyanate [cytosol]

132. Diffusion isochorismate (DF_29780)
   isochorismate [extracellular] <-> isochorismate [periplasm]

133. Permease isochorismate (PERM_29780)
   isochorismate [periplasm] <-> isochorismate [cytosol]

134. Diffusion trans-4-hydroxy-L-proline (DF_58375)
   trans-4-hydroxy-L-proline [extracellular] <-> trans-4-hydroxy-L-proline [periplasm]

135. Permease trans-4-hydroxy-L-proline (PERM_58375)
   trans-4-hydroxy-L-proline [periplasm] <-> trans-4-hydroxy-L-proline [cytosol]

136. Diffusion N2 (DF_17997)
   N2 [extracellular] <-> N2 [periplasm]

137. Permease N2 (PERM_17997)
   N2 [periplasm] <-> N2 [cytosol]
   Genes: ptsO [PN96_RS00475] and ptsN [PN96_RS00485] and ptsP [PN96_RS11080]

138. Diffusion hydrogen cyanide (DF_18407)
   hydrogen cyanide [extracellular] <-> hydrogen cyanide [periplasm]

139. Permease hydrogen cyanide (PERM_18407)
   hydrogen cyanide [periplasm] <-> hydrogen cyanide [cytosol]

140. Diffusion decanoate (DF_27689)
   decanoate [extracellular] <-> decanoate [periplasm]

141. Permease decanoate (PERM_27689)
   decanoate [periplasm] <-> decanoate [cytosol]

142. Diffusion folate (DF_62501)
   folate [extracellular] <-> folate [periplasm]

143. Permease folate (PERM_62501)
   folate [periplasm] <-> folate [cytosol]

144. Diffusion UDP-2-acetamido-2-deoxy-alpha-D-glucuronate (DF_65040)
   UDP-2-acetamido-2-deoxy-alpha-D-glucuronate [extracellular] <-> UDP-2-acetamido-2-deoxy-alpha-D-glucuronate [periplasm]

145. Permease UDP-2-acetamido-2-deoxy-alpha-D-glucuronate (PERM_65040)
   UDP-2-acetamido-2-deoxy-alpha-D-glucuronate [periplasm] <-> UDP-2-acetamido-2-deoxy-alpha-D-glucuronate [cytosol]

146. Diffusion 5-amino-6-(D-ribitylamino)uracil (DF_15934)
   5-amino-6-(D-ribitylamino)uracil [extracellular] <-> 5-amino-6-(D-ribitylamino)uracil [periplasm]

147. Permease 5-amino-6-(D-ribitylamino)uracil (PERM_15934)
   5-amino-6-(D-ribitylamino)uracil [periplasm] <-> 5-amino-6-(D-ribitylamino)uracil [cytosol]

148. Diffusion (S)-lactate (DF_16651)
   (S)-lactate [extracellular] <-> (S)-lactate [periplasm]

149. Symport H(+)::(S)-lactate (SYM_15378_16651)
   H(+) [periplasm] + (S)-lactate [periplasm] <-> H(+) [cytosol] + (S)-lactate [cytosol]
   Genes: lldP [PN96_RS15550]

150. Diffusion (R)-mevalonate (DF_36464)
   (R)-mevalonate [extracellular] <-> (R)-mevalonate [periplasm]

151. Permease (R)-mevalonate (PERM_36464)
   (R)-mevalonate [periplasm] <-> (R)-mevalonate [cytosol]

152. Diffusion L-tyrosine (DF_58315)
   L-tyrosine [extracellular] <-> L-tyrosine [periplasm]

153. Symport H(+)::L-tyrosine (SYM_15378_58315)
   H(+) [periplasm] + L-tyrosine [periplasm] <-> H(+) [cytosol] + L-tyrosine [cytosol]
   Genes: puuP [PN96_RS21990] or tyrP [PN96_RS23050] or tyrP [PN96_RS06215] or puuP [PN96_RS22035] or gabP [PN96_RS16060] or yjeH [PN96_RS18150]

154. Transport L-tyrosine ABC (ABC_58315)
   H2O [cytosol] + ATP [cytosol] + L-tyrosine [periplasm] -> H(+) [cytosol] + phosphate [cytosol] + ADP [cytosol] + L-tyrosine [cytosol]
   Genes: (yhdZ [PN96_RS05575] and yhdW [PN96_RS05590] and yhdY [PN96_RS05580] and yhdX [PN96_RS05585]) or (yhdX [PN96_RS05015] and yhdW [PN96_RS05010] and yhdZ [PN96_RS05025] and yhdY [PN96_RS05020]) or (xxx [PN96_RS03425] and xxx [PN96_RS03430] and fbpC [PN96_RS03435] and xxx [PN96_RS10565])

155. Diffusion ophthalmate (DF_189750)
   ophthalmate [extracellular] <-> ophthalmate [periplasm]

156. Permease ophthalmate (PERM_189750)
   ophthalmate [periplasm] <-> ophthalmate [cytosol]

157. Diffusion cis-aconitate (DF_16383)
   cis-aconitate [extracellular] <-> cis-aconitate [periplasm]

158. Symport H(+)::cis-aconitate (SYM_15378_16383)
   H(+) [periplasm] + cis-aconitate [periplasm] <-> H(+) [cytosol] + cis-aconitate [cytosol]
   Genes: tctC [PN96_RS05410] or tctA [PN96_RS05400]

159. Diffusion octanoate (DF_25646)
   octanoate [extracellular] <-> octanoate [periplasm]

160. Permease octanoate (PERM_25646)
   octanoate [periplasm] <-> octanoate [cytosol]

161. Diffusion (R)-lactate (DF_16004)
   (R)-lactate [extracellular] <-> (R)-lactate [periplasm]

162. Symport H(+)::(R)-lactate (SYM_15378_16004)
   H(+) [periplasm] + (R)-lactate [periplasm] <-> H(+) [cytosol] + (R)-lactate [cytosol]
   Genes: lldP [PN96_RS15550]

163. Diffusion cis-4-hydroxy-D-proline (DF_57690)
   cis-4-hydroxy-D-proline [extracellular] <-> cis-4-hydroxy-D-proline [periplasm]

164. Permease cis-4-hydroxy-D-proline (PERM_57690)
   cis-4-hydroxy-D-proline [periplasm] <-> cis-4-hydroxy-D-proline [cytosol]

165. Diffusion 2'-deoxyinosine (DF_28997)
   2'-deoxyinosine [extracellular] <-> 2'-deoxyinosine [periplasm]

166. Permease 2'-deoxyinosine (PERM_28997)
   2'-deoxyinosine [periplasm] <-> 2'-deoxyinosine [cytosol]

167. Diffusion D-fructose (DF_37721)
   D-fructose [extracellular] <-> D-fructose [periplasm]

168. Permease D-fructose (PERM_37721)
   D-fructose [periplasm] <-> D-fructose [cytosol]

169. Diffusion S-adenosyl-4-methylsulfanyl-2-oxobutanoate (DF_16490)
   S-adenosyl-4-methylsulfanyl-2-oxobutanoate [extracellular] <-> S-adenosyl-4-methylsulfanyl-2-oxobutanoate [periplasm]

170. Permease S-adenosyl-4-methylsulfanyl-2-oxobutanoate (PERM_16490)
   S-adenosyl-4-methylsulfanyl-2-oxobutanoate [periplasm] <-> S-adenosyl-4-methylsulfanyl-2-oxobutanoate [cytosol]

171. Diffusion L-fucose (DF_2181)
   L-fucose [extracellular] <-> L-fucose [periplasm]

172. Permease L-fucose (PERM_2181)
   L-fucose [periplasm] <-> L-fucose [cytosol]

173. Diffusion 2-aminoprop-2-enoate (DF_76565)
   2-aminoprop-2-enoate [extracellular] <-> 2-aminoprop-2-enoate [periplasm]

174. Permease 2-aminoprop-2-enoate (PERM_76565)
   2-aminoprop-2-enoate [periplasm] <-> 2-aminoprop-2-enoate [cytosol]

175. Diffusion uracil (DF_17568)
   uracil [extracellular] <-> uracil [periplasm]

176. Diffusion L-ectoine (DF_58515)
   L-ectoine [extracellular] <-> L-ectoine [periplasm]

177. Permease L-ectoine (PERM_58515)
   L-ectoine [periplasm] <-> L-ectoine [cytosol]

178. Diffusion Fe(II)-heme o (DF_60530)
   Fe(II)-heme o [extracellular] <-> Fe(II)-heme o [periplasm]

179. Permease Fe(II)-heme o (PERM_60530)
   Fe(II)-heme o [periplasm] <-> Fe(II)-heme o [cytosol]

180. Symport H(+)::phosphate (SYM_15378_43474)
   H(+) [periplasm] + phosphate [periplasm] <-> H(+) [cytosol] + phosphate [cytosol]
   Genes: pitA [PN96_RS11550]

181. Diffusion biotinyl-5'-AMP (DF_62414)
   biotinyl-5'-AMP [extracellular] <-> biotinyl-5'-AMP [periplasm]

182. Permease biotinyl-5'-AMP (PERM_62414)
   biotinyl-5'-AMP [periplasm] <-> biotinyl-5'-AMP [cytosol]

183. Diffusion 7,8-dihydroxanthopterin (DF_85130)
   7,8-dihydroxanthopterin [extracellular] <-> 7,8-dihydroxanthopterin [periplasm]

184. Permease 7,8-dihydroxanthopterin (PERM_85130)
   7,8-dihydroxanthopterin [periplasm] <-> 7,8-dihydroxanthopterin [cytosol]

185. Diffusion inosine (DF_17596)
   inosine [extracellular] <-> inosine [periplasm]

186. Permease inosine (PERM_17596)
   inosine [periplasm] <-> inosine [cytosol]

187. Diffusion methanol (DF_17790)
   methanol [extracellular] <-> methanol [periplasm]

188. Permease methanol (PERM_17790)
   methanol [periplasm] <-> methanol [cytosol]

189. Diffusion acetate (DF_30089)
   acetate [extracellular] <-> acetate [periplasm]

190. Diffusion D-alanine (DF_57416)
   D-alanine [extracellular] <-> D-alanine [periplasm]

191. Permease D-alanine (PERM_57416)
   D-alanine [periplasm] <-> D-alanine [cytosol]

192. Diffusion adenine (DF_16708)
   adenine [extracellular] <-> adenine [periplasm]

193. Diffusion diphosphate (DF_33019)
   diphosphate [extracellular] <-> diphosphate [periplasm]

194. Transport phosphate ABC (ABC_43474)
   H2O [cytosol] + ATP [cytosol] + phosphate [periplasm] -> H(+) [cytosol] + 2 phosphate [cytosol] + ADP [cytosol]
   Genes: (pstS [PN96_RS15420] and pstB [PN96_RS15405] and pstA [PN96_RS15410] and pstC [PN96_RS15415]) or (pstA [PN96_RS10765] and pstC [PN96_RS10770] and xxx [PN96_RS10785] and pstB [PN96_RS10760])

195. Diffusion malonyl-pantetheine-4-phosphorylserine methyl ester residue (DF_78845)
   malonyl-pantetheine-4-phosphorylserine methyl ester residue [extracellular] <-> malonyl-pantetheine-4-phosphorylserine methyl ester residue [periplasm]

196. Permease malonyl-pantetheine-4-phosphorylserine methyl ester residue (PERM_78845)
   malonyl-pantetheine-4-phosphorylserine methyl ester residue [periplasm] <-> malonyl-pantetheine-4-phosphorylserine methyl ester residue [cytosol]

197. Diffusion L-ornithine (DF_46911)
   L-ornithine [extracellular] <-> L-ornithine [periplasm]

198. Transport L-ornithine ABC (ABC_46911)
   H2O [cytosol] + ATP [cytosol] + L-ornithine [periplasm] -> H(+) [cytosol] + phosphate [cytosol] + ADP [cytosol] + L-ornithine [cytosol]
   Genes: hisP [PN96_RS08545] and hisM [PN96_RS08530] and hisQ [PN96_RS08535] and argT [PN96_RS08540]

199. Diffusion xanthine (DF_17712)
   xanthine [extracellular] <-> xanthine [periplasm]

200. Diffusion L-methionine (S)-S-oxide (DF_58772)
   L-methionine (S)-S-oxide [extracellular] <-> L-methionine (S)-S-oxide [periplasm]

201. Permease L-methionine (S)-S-oxide (PERM_58772)
   L-methionine (S)-S-oxide [periplasm] <-> L-methionine (S)-S-oxide [cytosol]

202. Diffusion pyridoxine (DF_16709)
   pyridoxine [extracellular] <-> pyridoxine [periplasm]

203. Permease pyridoxine (PERM_16709)
   pyridoxine [periplasm] <-> pyridoxine [cytosol]

204. Diffusion D-arabinose (DF_46994)
   D-arabinose [extracellular] <-> D-arabinose [periplasm]

205. Permease D-arabinose (PERM_46994)
   D-arabinose [periplasm] <-> D-arabinose [cytosol]

206. Diffusion (2E)-3-(3-hydroxyphenyl)prop-2-enoate (DF_47928)
   (2E)-3-(3-hydroxyphenyl)prop-2-enoate [extracellular] <-> (2E)-3-(3-hydroxyphenyl)prop-2-enoate [periplasm]

207. Permease (2E)-3-(3-hydroxyphenyl)prop-2-enoate (PERM_47928)
   (2E)-3-(3-hydroxyphenyl)prop-2-enoate [periplasm] <-> (2E)-3-(3-hydroxyphenyl)prop-2-enoate [cytosol]

208. Diffusion 5-methyltetrahydropteroyltri-L-glutamate (DF_58207)
   5-methyltetrahydropteroyltri-L-glutamate [extracellular] <-> 5-methyltetrahydropteroyltri-L-glutamate [periplasm]

209. Permease 5-methyltetrahydropteroyltri-L-glutamate (PERM_58207)
   5-methyltetrahydropteroyltri-L-glutamate [periplasm] <-> 5-methyltetrahydropteroyltri-L-glutamate [cytosol]

210. Diffusion malonate (DF_15792)
   malonate [extracellular] <-> malonate [periplasm]

211. Diffusion urate (DF_17775)
   urate [extracellular] <-> urate [periplasm]

212. Permease urate (PERM_17775)
   urate [periplasm] <-> urate [cytosol]

213. Diffusion L-tryptophan (DF_57912)
   L-tryptophan [extracellular] <-> L-tryptophan [periplasm]

214. Transport L-tryptophan ABC (ABC_57912)
   H2O [cytosol] + ATP [cytosol] + L-tryptophan [periplasm] -> H(+) [cytosol] + phosphate [cytosol] + ADP [cytosol] + L-tryptophan [cytosol]
   Genes: (yhdZ [PN96_RS05575] and yhdW [PN96_RS05590] and yhdY [PN96_RS05580] and yhdX [PN96_RS05585]) or (yhdX [PN96_RS05015] and yhdW [PN96_RS05010] and yhdZ [PN96_RS05025] and yhdY [PN96_RS05020]) or (xxx [PN96_RS03425] and xxx [PN96_RS03430] and fbpC [PN96_RS03435] and xxx [PN96_RS10565])

215. Symport H(+)::L-tryptophan (SYM_15378_57912)
   H(+) [periplasm] + L-tryptophan [periplasm] <-> H(+) [cytosol] + L-tryptophan [cytosol]
   Genes: puuP [PN96_RS21990] or tyrP [PN96_RS23050] or mtr [PN96_RS15975] or puuP [PN96_RS22035] or gabP [PN96_RS16060] or yjeH [PN96_RS18150]

216. Diffusion methylglyoxal (DF_17158)
   methylglyoxal [extracellular] <-> methylglyoxal [periplasm]

217. Permease methylglyoxal (PERM_17158)
   methylglyoxal [periplasm] <-> methylglyoxal [cytosol]

218. Diffusion putrescine (DF_326268)
   putrescine [extracellular] <-> putrescine [periplasm]

219. Transport putrescine ABC (ABC_326268)
   H2O [cytosol] + ATP [cytosol] + putrescine [periplasm] -> H(+) [cytosol] + putrescine [cytosol] + phosphate [cytosol] + ADP [cytosol]
   Genes: (potB [PN96_RS05885] and potC [PN96_RS05890] and potA [PN96_RS05880] and potD [PN96_RS05895]) or (potH [PN96_RS08760] and potG [PN96_RS08765] and potF [PN96_RS08770] and potI [PN96_RS08755])

220. Diffusion beta-D-fructose (DF_28645)
   beta-D-fructose [extracellular] <-> beta-D-fructose [periplasm]

221. Transport beta-D-fructose PTS (PTS_28645)
   beta-D-fructose [periplasm] + phosphoenolpyruvate [cytosol] -> pyruvate [cytosol] + beta-D-fructose 6-phosphate [cytosol]
   Genes: (fruA [PN96_RS21205] and ptsN [PN96_RS00485]) or (ptsI [PN96_RS09645] and fruB [PN96_RS21195] and fruA [PN96_RS21205] and fruK [PN96_RS21200])

222. Diffusion 2-dehydro-D-gluconate (DF_16808)
   2-dehydro-D-gluconate [extracellular] <-> 2-dehydro-D-gluconate [periplasm]

223. Permease 2-dehydro-D-gluconate (PERM_16808)
   2-dehydro-D-gluconate [periplasm] <-> 2-dehydro-D-gluconate [cytosol]

224. Diffusion L-phenylalanine (DF_58095)
   L-phenylalanine [extracellular] <-> L-phenylalanine [periplasm]

225. Transport L-phenylalanine ABC (ABC_58095)
   H2O [cytosol] + ATP [cytosol] + L-phenylalanine [periplasm] -> H(+) [cytosol] + phosphate [cytosol] + ADP [cytosol] + L-phenylalanine [cytosol]
   Genes: (yhdZ [PN96_RS05575] and yhdW [PN96_RS05590] and yhdY [PN96_RS05580] and yhdX [PN96_RS05585]) or (yhdX [PN96_RS05015] and yhdW [PN96_RS05010] and yhdZ [PN96_RS05025] and yhdY [PN96_RS05020])

226. Symport H(+)::L-phenylalanine (SYM_15378_58095)
   H(+) [periplasm] + L-phenylalanine [periplasm] <-> H(+) [cytosol] + L-phenylalanine [cytosol]
   Genes: puuP [PN96_RS21990] or puuP [PN96_RS22035] or gabP [PN96_RS16060] or yjeH [PN96_RS18150]

227. Diffusion dIDP (DF_62286)
   dIDP [extracellular] <-> dIDP [periplasm]

228. Permease dIDP (PERM_62286)
   dIDP [periplasm] <-> dIDP [cytosol]

229. Diffusion L-lysine (DF_32551)
   L-lysine [extracellular] <-> L-lysine [periplasm]

230. Symport H(+)::L-lysine (SYM_15378_32551)
   H(+) [periplasm] + L-lysine [periplasm] <-> H(+) [cytosol] + L-lysine [cytosol]
   Genes: puuP [PN96_RS21990] or puuP [PN96_RS22035] or gabP [PN96_RS16060] or yjeH [PN96_RS18150]

231. Transport L-lysine ABC (ABC_32551)
   H2O [cytosol] + ATP [cytosol] + L-lysine [periplasm] -> H(+) [cytosol] + L-lysine [cytosol] + phosphate [cytosol] + ADP [cytosol]
   Genes: (yhdZ [PN96_RS05575] and yhdW [PN96_RS05590] and yhdY [PN96_RS05580] and yhdX [PN96_RS05585]) or (yhdX [PN96_RS05015] and yhdW [PN96_RS05010] and yhdZ [PN96_RS05025] and yhdY [PN96_RS05020])

232. Diffusion 6-carboxyhexanoyl-CoA (DF_57360)
   6-carboxyhexanoyl-CoA [extracellular] <-> 6-carboxyhexanoyl-CoA [periplasm]

233. Permease 6-carboxyhexanoyl-CoA (PERM_57360)
   6-carboxyhexanoyl-CoA [periplasm] <-> 6-carboxyhexanoyl-CoA [cytosol]

234. Diffusion deamido-NAD(+) (DF_58437)
   deamido-NAD(+) [extracellular] <-> deamido-NAD(+) [periplasm]

235. Permease deamido-NAD(+) (PERM_58437)
   deamido-NAD(+) [periplasm] <-> deamido-NAD(+) [cytosol]

236. Permease H2O (PERM_15377)
   H2O [periplasm] <-> H2O [cytosol]

237. Diffusion sulfate (DF_16189)
   sulfate [extracellular] <-> sulfate [periplasm]

238. Diffusion 2'-deoxyuridine (DF_16450)
   2'-deoxyuridine [extracellular] <-> 2'-deoxyuridine [periplasm]

239. Permease 2'-deoxyuridine (PERM_16450)
   2'-deoxyuridine [periplasm] <-> 2'-deoxyuridine [cytosol]

240. Diffusion D-mannitol (DF_16899)
   D-mannitol [extracellular] <-> D-mannitol [periplasm]

241. Transport D-mannitol PTS (PTS_16899)
   D-mannitol [periplasm] + phosphoenolpyruvate [cytosol] -> pyruvate [cytosol] + D-mannitol 1-phosphate [cytosol]
   Genes: ptsI [PN96_RS09645] and mtlA [PN96_RS11670] and ptsH [PN96_RS09640]

242. Diffusion glycolate (DF_29805)
   glycolate [extracellular] <-> glycolate [periplasm]

243. Permease glycolate (PERM_29805)
   glycolate [periplasm] <-> glycolate [cytosol]

244. Diffusion adenosylcob(III)alamin (DF_18408)
   adenosylcob(III)alamin [extracellular] <-> adenosylcob(III)alamin [periplasm]

245. Permease adenosylcob(III)alamin (PERM_18408)
   adenosylcob(III)alamin [periplasm] <-> adenosylcob(III)alamin [cytosol]

246. Diffusion 2-oxobutanoate (DF_16763)
   2-oxobutanoate [extracellular] <-> 2-oxobutanoate [periplasm]

247. Permease 2-oxobutanoate (PERM_16763)
   2-oxobutanoate [periplasm] <-> 2-oxobutanoate [cytosol]

248. Diffusion guanosine (DF_16750)
   guanosine [extracellular] <-> guanosine [periplasm]

249. Permease guanosine (PERM_16750)
   guanosine [periplasm] <-> guanosine [cytosol]

250. Diffusion 2-oxoadipate (DF_57499)
   2-oxoadipate [extracellular] <-> 2-oxoadipate [periplasm]

251. Permease 2-oxoadipate (PERM_57499)
   2-oxoadipate [periplasm] <-> 2-oxoadipate [cytosol]

252. Diffusion L-histidine (DF_57595)
   L-histidine [extracellular] <-> L-histidine [periplasm]

253. Transport L-histidine ABC (ABC_57595)
   H2O [cytosol] + ATP [cytosol] + L-histidine [periplasm] -> H(+) [cytosol] + phosphate [cytosol] + ADP [cytosol] + L-histidine [cytosol]
   Genes: (yhdZ [PN96_RS05575] and yhdW [PN96_RS05590] and yhdY [PN96_RS05580] and yhdX [PN96_RS05585]) or (yhdX [PN96_RS05015] and yhdW [PN96_RS05010] and yhdZ [PN96_RS05025] and yhdY [PN96_RS05020])

254. Symport H(+)::L-histidine (SYM_15378_57595)
   H(+) [periplasm] + L-histidine [periplasm] <-> H(+) [cytosol] + L-histidine [cytosol]
   Genes: puuP [PN96_RS21990] or cstA [PN96_RS10995] or puuP [PN96_RS22035] or gabP [PN96_RS16060] or yjeH [PN96_RS18150]

255. Diffusion H(+) (DF_15378)
   H(+) [extracellular] <-> H(+) [periplasm]

256. Diffusion xanthosine (DF_18107)
   xanthosine [extracellular] <-> xanthosine [periplasm]

257. Permease xanthosine (PERM_18107)
   xanthosine [periplasm] <-> xanthosine [cytosol]

258. Diffusion oxaloacetate (DF_16452)
   oxaloacetate [extracellular] <-> oxaloacetate [periplasm]

259. Permease oxaloacetate (PERM_16452)
   oxaloacetate [periplasm] <-> oxaloacetate [cytosol]

260. Diffusion pyridoxal 5'-phosphate (DF_597326)
   pyridoxal 5'-phosphate [extracellular] <-> pyridoxal 5'-phosphate [periplasm]

261. Permease pyridoxal 5'-phosphate (PERM_597326)
   pyridoxal 5'-phosphate [periplasm] <-> pyridoxal 5'-phosphate [cytosol]

262. Diffusion L-cysteine (DF_35235)
   L-cysteine [extracellular] <-> L-cysteine [periplasm]

263. Transport L-cysteine ABC (ABC_35235)
   H2O [cytosol] + ATP [cytosol] + L-cysteine [periplasm] -> H(+) [cytosol] + L-cysteine [cytosol] + phosphate [cytosol] + ADP [cytosol]
   Genes: (yhdZ [PN96_RS05575] and yhdW [PN96_RS05590] and yhdY [PN96_RS05580] and yhdX [PN96_RS05585]) or (yhdX [PN96_RS05015] and yhdW [PN96_RS05010] and yhdZ [PN96_RS05025] and yhdY [PN96_RS05020])